Nicotinate and nicotinamide metabolism in an organism or community that the file does not name
Subsystem of MEint885 (celawson87/reverseEcology), a genome-scale metabolic model of an organism or community that the file does not name. It holds 8 reactions and 8 genes.
The model file names no subsystems; reactions are grouped by the subsystem or pathway that their identifiers have in BiGG, VMH, KEGG or MetaCyc, so a group may be only a fragment of its pathway.

1. L-aspartate oxidase, EC 1.4.3.16
   O2 + L-Aspartate -> H2O2 + H+ + Iminoaspartate  (cytosol)
   Genes: MEint885_CDS_534

2. Nicotinamide ribonucleotide phosphohydrolase, EC 3.1.3.5
   H2O + Nicotinamide ribonucleotide -> Phosphate + H+ + N-Ribosylnicotinamide  (cytosol)
   Genes: MEint885_CDS_634

3. NADPH:NAD+ oxidoreductase (B-specific), EC 1.6.1.1, 1.6.1.2, 1.6.1.3
   NAD + NADPH <-> NADH + NADP  (cytosol)
   Genes: (MEint885_CDS_232 or MEint885_CDS_233) or MEint885_CDS_234

4. Nicotinate-nucleotide:pyrophosphate phosphoribosyltransferase, EC 2.4.2.19
   2 H+ + PRPP + Quinolinate -> CO2 + PPi + Nicotinate ribonucleotide  (cytosol)
   Genes: MEint885_CDS_535

5. ATP:nicotinamide-nucleotide adenylyltransferase, EC 2.7.7.1, 2.7.7.18
   ATP + Nicotinate ribonucleotide <-> PPi + Deamido-NAD  (cytosol)
   Genes: MEint885_CDS_286

6. Deamino-NAD+:ammonia ligase (AMP-forming), EC 6.3.1.5, 6.3.5.1
   ATP + NH3 + Deamido-NAD -> NAD + PPi + AMP  (cytosol)
   Genes: MEint885_CDS_369

7. Deamido-NAD+:L-glutamine amido-ligase (AMP-forming), EC 6.3.5.1
   H2O + ATP + L-Glutamine + Deamido-NAD -> NAD + PPi + AMP + L-Glutamate  (cytosol)
   Genes: MEint885_CDS_369

8. Nicotinate D-ribonucleotide phosphohydrolase, EC 3.1.3.5
   H2O + Nicotinate ribonucleotide -> Phosphate + H+ + Nicotinate D-ribonucleoside  (cytosol)
   Genes: MEint885_CDS_634